Methane metabolism in Vibrio ezurae
Subsystem of 252583.6 (emmamglass/ProbioticsAndWomensHealth), a genome-scale metabolic model of Vibrio ezurae. It holds 10 reactions and 13 genes.
The model file names no subsystems; reactions are grouped by the subsystem or pathway that their identifiers have in BiGG, VMH, KEGG or MetaCyc, so a group may be only a fragment of its pathway.
Gene identifiers with a prefix, such as afg:AFULGI_00004370, appear to be sequence matches in KEGG and can belong to other species.

1. rxn07849, EC 1.2.99.5
   Formylmethanofuran + H2O <=> Methanofuran + Formate  (cytosol)
   Genes: afg:AFULGI_00004370

2. S-FORMYLGLUTATHIONE-HYDROLASE-RXN, EC 3.1.2.12
   H2O + S-Formylglutathione <=> GSH + Formate + H+  (cytosol)
   Genes: vbr:A6E01_09970

3. Formate dehydrogenase (NADP+), EC 1.17.1.10, 1.2.1.43
   NADP + Formate => NADPH + CO2  (cytosol)
   Genes: dal:Dalk_2596

4. RXN-2962, EC 1.-.-.-, 1.1.1.284
   S-(Hydroxymethyl)glutathione + NAD <=> S-Formylglutathione + NADH + H+  (cytosol)
   Genes: vbr:A6E01_09965

5. Fructose-Bisphosphate Aldolase, Putative, EC 4.1.2.13
   Glycerone-phosphate + Glyceraldehyde3-phosphate <=> D-fructose-1,6-bisphosphate  (cytosol)
   Genes: vbr:A6E01_11010

6. Phosphofructokinase, EC 2.7.1.11
   D-fructose-6-phosphate + ATP <=> D-fructose-1,6-bisphosphate + ADP + H+  (cytosol)
   Genes: vbr:A6E01_12125

7. Fructose-1,6-Bisphosphatase, Putative / D-Fructose-1,6-Bisphosphate 1-Phosphohydrolase, Putative / Fbpase, Putative, EC 3.1.3.11
   H2O + D-fructose-1,6-bisphosphate <=> Phosphate + D-fructose-6-phosphate  (cytosol)
   Genes: vbr:A6E01_01475 or vbr:A6E01_12105

8. carbon-monoxide,water:ferredoxin oxidoreductase, EC 1.2.7.4
   CO2 + 3 H+ + Reducedferredoxin <=> H2O + CO + Oxidizedferredoxin  (cytosol)
   Genes: kcr:Kcr_0761 or mvn:Mevan_0811

9. (2S)-Lactyl-2-Diphospho-5'-Guanosine:7,8-Didemethyl-8-Hydroxy-5-Deazariboflavin Lactylphosphotransferase, EC 2.7.8.28
   7,8-didemethyl-8-hydroxy-5-deazariboflavin + lactyl-(2)-diphospho-(5')-guanosine => 10-[(2S,3S,4R)-5-{[(1S)-1-carboxylatoethyl phosphonato]oxy}-2,3,4-trihydroxypentyl]-8-hydroxy- 2,4-dioxo-2H,3H,4H,10H-pyrimido[4,5-b]quinolin-3-ide + H+ + GMP  (cytosol)
   Genes: gah:GAH_01892

10. 5,10-methylenetetrahydromethanopterin:glycine hydroxymethyltransferase, EC 2.1.2.-, 2.1.2.1
   H4MPT + L-Serine <=> 5,10-Methylenetetrahydromethanopterin + H2O + Glycine  (cytosol)
   Genes: vfi:VF_0695 or aji:C0Z10_10315

Genes: vbr:A6E01_12125, afg:AFULGI_00004370, vbr:A6E01_09965, vbr:A6E01_11010, kcr:Kcr_0761, mvn:Mevan_0811, vbr:A6E01_09970, dal:Dalk_2596, vbr:A6E01_01475, vbr:A6E01_12105, gah:GAH_01892, vfi:VF_0695, aji:C0Z10_10315